Citrate cycle (TCA cycle) in Acinetobacter baumannii (strain ATCC 17978 / NCDC KC 755)
Subsystem of Path2Models BMID000000141478, a genome-scale metabolic model of Acinetobacter baumannii (strain ATCC 17978 / NCDC KC 755). It holds 25 reactions and 45 genes.
The model assigns no subsystems; reactions are grouped by the KEGG pathway of their KEGG reaction, so a group may be only a fragment of its pathway. Arrows are two-way because the pipeline did not curate directions.

1. oxalosuccinate carboxy-lyase (2-oxoglutarate-forming) (MNXR5404_i), EC 1.1.1.41, 1.1.1.42, 4.1.1.-
   H(+) + oxalatosuccinate(3-) <=> CO(2) + 2-oxoglutarate  (intracellular)
   Genes: A1S_2475 or A1S_2477 or MetaCyc_GI0Q_2463_MONOMER or MetaCyc_GI0Q_2465_MONOMER

2. R00621 (MNXR59171_i), EC 1.2.4.2
   2 H(+) + 2-oxoglutarate + Thiamine diphosphate <=> CO(2) + 3-Carboxy-1-hydroxypropyl-ThPP  (intracellular)
   Genes: A1S_2715 or A1S_1702 or A1S_2716 or A1S_2717 or A1S_2952

3. R03316 (MNXR59473_i), EC 1.2.4.2
   [Dihydrolipoyllysine-residue succinyltransferase] S-succinyldihydrolipoyllysine + Thiamine diphosphate <=> 3-Carboxy-1-hydroxypropyl-ThPP + Enzyme N6-(lipoyl)lysine  (intracellular)
   Genes: A1S_2715 or A1S_1702 or A1S_2716 or A1S_2717 or A1S_2952

4. R03270 (MNXR59470_i), EC 1.2.4.1
   H(+) + [Dihydrolipoyllysine-residue acetyltransferase] S-acetyldihydrolipoyllysine + Thiamine diphosphate <=> 2-Hydroxyethyl-ThPP + Enzyme N6-(lipoyl)lysine  (intracellular)
   Genes: A1S_1699 or A1S_1700 or A1S_3328 or A1S_1701 or A1S_1702 or A1S_2717 or A1S_2952 or A1S_3327

5. pyruvate:thiamin diphosphate acetaldehydetransferase (decarboxylating) (MNXR59103_i), EC 1.2.4.1, 2.2.1.6, 4.1.1.1
   H(+) + H(+) + pyruvate + Thiamine diphosphate <=> CO(2) + 2-Hydroxyethyl-ThPP  (intracellular)
   Genes: A1S_1699 or A1S_1700 or A1S_3328 or A1S_0543 or A1S_0544 or A1S_1701 or A1S_1702 or A1S_2717 or A1S_2952 or A1S_3327 or MetaCyc_GI0Q_2438_MONOMER or MetaCyc_GI0Q_3321_MONOMER

6. GTP:oxaloacetate carboxy-lyase (adding GTP;phosphoenolpyruvate-forming) (MNXR55831_i), EC 4.1.1.32
   H(+) + oxaloacetate + GTP <=> CO(2) + GDP(2-) + phosphoenolpyruvate  (intracellular)
   Genes: A1S_2668 or A1S_3449 or MetaCyc_GI0Q_2656_MONOMER

7. ITP:oxaloacetate carboxy-lyase (adding ITP; phosphoenolpyruvate-forming) (MNXR57656_i), EC 4.1.1.32, 4.1.1.49
   H(+) + CO(2) + phosphoenolpyruvate + IDP <=> ITP(3-) + oxaloacetate  (intracellular)
   Genes: A1S_2668 or A1S_3449

8. Succinate:CoA ligase (IDP-forming) (MNXR59181_i), EC 6.2.1.4
   H(+) + phosphate + IDP + succinyl-CoA(5-) <=> CoA + succinate(2-) + ITP(3-)  (intracellular)
   Genes: A1S_2718 or A1S_2719

9. Succinate:CoA ligase (ADP-forming) (MNXR4958_i), EC 6.2.1.4, 6.2.1.5
   ADP + phosphate + succinyl-CoA(5-) <=> CoA + succinate(2-) + ATP  (intracellular)
   Genes: A1S_2718 or A1S_2719

10. Succinate:CoA ligase (GDP-forming) (MNXR55927_i), EC 6.2.1.4
   H(+) + CoA + succinate(2-) + GTP <=> GDP(2-) + phosphate + succinyl-CoA(5-)  (intracellular)
   Genes: A1S_2718 or A1S_2719

11. succinyl-CoA:enzyme N6-(dihydrolipoyl)lysine S-succinyltransferase (MNXR15076_i), EC 2.3.1.61
   dihydrolipoylprotein + succinyl-CoA(5-) <=> CoA + [Dihydrolipoyllysine-residue succinyltransferase] S-succinyldihydrolipoyllysine  (intracellular)
   Genes: A1S_2716 or A1S_1702 or A1S_2715 or A1S_2717 or A1S_2952

12. 2-oxoglutarate:ferredoxin oxidoreductase (decarboxylating) (MNXR3972_i), EC 1.2.7.3
   2 H(+) + CO(2) + 2 reduced ferredoxin + succinyl-CoA(5-) <=> CoA + 2 oxidized ferredoxin + 2-oxoglutarate  (intracellular)
   Genes: A1S_1702 or A1S_2715 or A1S_2716 or A1S_2717 or A1S_2952

13. Isocitrate:NAD+ oxidoreductase (decarboxylating) (MNXR31728_i), EC 1.1.1.286, 1.1.1.41
   NAD(+) + isocitrate(3-) <=> NADH(2-) + CO(2) + 2-oxoglutarate  (intracellular)
   Genes: A1S_2475 or A1S_2477

14. pyruvate:ferredoxin 2-oxidoreductase (CoA-acetylating) (MNXR56605_i), EC 1.2.7.-, 1.2.7.1
   H(+) + CO(2) + reduced ferredoxin + acetyl-CoA(4-) <=> CoA + oxidized ferredoxin + pyruvate  (intracellular)
   Genes: A1S_1699 or A1S_1700 or A1S_1701 or A1S_1702 or A1S_2717 or A1S_2952 or A1S_3327 or A1S_3328 or MetaCyc_GI0Q_1356_MONOMER

15. ATP:oxaloacetate carboxy-lyase (transphosphorylating;phosphoenolpyruvate-forming) (MNXR4383_i), EC 4.1.1.49
   CO(2) + ADP + phosphoenolpyruvate <=> ATP + oxaloacetate  (intracellular)
   Genes: A1S_2668 or A1S_3449

16. acetyl-CoA:oxaloacetate C-acetyltransferase (thioester-hydrolysing) (MNXR1298_i), EC 2.3.3.1, 2.3.3.3, 4.1.3.7
   H2O + acetyl-CoA(4-) + oxaloacetate <=> H(+) + CoA + citrate  (intracellular)
   Genes: A1S_2710 or MetaCyc_GI0Q_2698_MONOMER

17. citrate hydro-lyase (cis-aconitate-forming) (MNXR443_i), EC 4.2.1.3, 4.2.1.4
   H2O + cis-aconitate(3-) <=> citrate  (intracellular)
   Genes: A1S_0076 or A1S_0558 or A1S_2126 or A1S_2127 or MetaCyc_GI0Q_545_MONOMER or MetaCyc_GI0Q_2114_MONOMER or MetaCyc_GI0Q_2115_MONOMER or MetaCyc_GI0Q_2116_MONOMER or MetaCyc_GI0Q_74_MONOMER

18. acetyl-CoA:oxaloacetate C-acetyltransferase [(pro-S)-carboxymethyl-forming, ADP-phosphorylating] (MNXR389_i), EC 2.3.3.8, 4.1.3.6
   CoA + citrate + ATP <=> acetyl-CoA(4-) + oxaloacetate + ADP + phosphate  (intracellular)
   Genes: A1S_2710

19. acetyl-CoA:enzyme N6-(dihydrolipoyl)lysine S-acetyltransferase (MNXR15075_i), EC 2.3.1.12
   dihydrolipoylprotein + acetyl-CoA(4-) <=> CoA + [Dihydrolipoyllysine-residue acetyltransferase] S-acetyldihydrolipoyllysine  (intracellular)
   Genes: A1S_1701 or A1S_3327 or A1S_1699 or A1S_1700 or A1S_1702 or A1S_2717 or A1S_2952 or A1S_3328

20. (S)-malate:NAD+ oxidoreductase (MNXR3464_i), EC 1.1.1.299, 1.1.1.37, 1.1.1.38
   H(+) + NADH(2-) + oxaloacetate <=> NAD(+) + (S)-malate  (intracellular)
   Genes: A1S_3025 or MetaCyc_GI0Q_3014_MONOMER

21. (S)-malate hydro-lyase (fumarate-forming) (MNXR2338_i), EC 4.2.1.2
   H2O + fumarate(2-) <=> (S)-malate  (intracellular)
   Genes: A1S_0480 or A1S_1986 or MetaCyc_GI0Q_468_MONOMER or MetaCyc_GI0Q_1974_MONOMER

22. enzyme N6-(dihydrolipoyl)lysine:NAD+ oxidoreductase (MNXR60456_i), EC 1.8.1.4
   H(+) + NADH(2-) + Enzyme N6-(lipoyl)lysine <=> dihydrolipoylprotein + NAD(+)  (intracellular)
   Genes: A1S_1702 or A1S_2717 or A1S_2952 or A1S_2715 or A1S_2716 or A1S_1699 or A1S_1700 or A1S_1701 or A1S_3327 or A1S_3328

23. Succinate:ubiquinone oxidoreductase (MNXR35686_i), EC 1.3.5.1
   succinate(2-) + Ubiquinone <=> Ubiquinol + fumarate(2-)  (intracellular)
   Genes: A1S_2711 or A1S_2712 or A1S_2713 or A1S_2714

24. Isocitrate:NADP+ oxidoreductase (MNXR35657_i), EC 1.1.1.42
   H(+) + oxalatosuccinate(3-) + NADPH <=> NADP(+) + isocitrate(3-)  (intracellular)
   Genes: A1S_2475 or A1S_2477

25. isocitrate hydro-lyase (cis-aconitate-forming) (MNXR30609_i), EC 4.2.1.3
   H2O + cis-aconitate(3-) <=> isocitrate(3-)  (intracellular)
   Genes: A1S_0076 or A1S_0558 or A1S_2126 or A1S_2127